One subsystem of modelJoint_HS_ALL_c400 (opencobra/cobratoolbox), a genome-scale metabolic model of Bacteroides thetaiotaomicron VPI-5482: 5 reactions and 7 genes.

1. GLCAASE8ly
   HSh2o + HSha → HSglcur + HSha_deg1  (compartment l)
   Genes: 2990.1

2. NACHEX27ly
   HSh2o + HSha_deg1 → HSacgam + HSha_pre1  (compartment l)
   Genes: (3073.1 and 3074.1) or (3073.1) or (3074.1)

3. GLCAASE9ly
   2 HSh2o + HSha_pre1 → HSacgam + HSglcur  (compartment l)
   Genes: 2990.1

4. HAS1
   HSuacgam [cytosol] + HSudpglcur [cytosol] → 2 HSh [cytosol] + 2 HSudp [cytosol] + HSha_pre1 [extracellular space]
   Genes: (3038.2) or (3036.1) or (3038.1) or (3037.1)

5. HAS2
   HSha_pre1 [extracellular space] + HSuacgam [cytosol] + HSudpglcur [cytosol] → 2 HSh [cytosol] + 2 HSudp [cytosol] + HSha [extracellular space]
   Genes: (3038.2) or (3036.1) or (3038.1) or (3037.1)

Subsystem: Hyaluronan Metabolism